One subsystem of EMBL GEMs Flaviflexus massiliensis SIT4, a genome-scale metabolic model of Flaviflexus massiliensis SIT4: 83 reactions and 43 genes.
The model file names no subsystems; reactions are grouped by the subsystem or pathway that their identifiers have in BiGG, VMH, KEGG or MetaCyc, so a group may be only a fragment of its pathway.

- AMP + ATP ⇌ 2 ADP in the cytosol. Adenylate kinase (EC 2.7.4.3), encoded by WP_077138421.1.
- AMP + GTP ⇌ ADP + GDP in the cytosol. Adentylate kinase (GTP) (EC 2.7.4.4), encoded by WP_077138421.1.
- 2 ATP + H+ → P1,P4-Bis(5'-adenosyl) tetraphosphate + Diphosphate in the cytosol. Ap4A synthetase (EC 2.7.7), encoded by WP_082418355.1.
- P1,P4-Bis(5'-adenosyl) tetraphosphate + H2O → 2 ADP + 2 H+ in the cytosol. Ap4A hydrolase (EC 3.6.1.41), no gene assigned.
- ATP + H+ + H2O → ITP + Ammonium in the cytosol. ATP amine hydrolysis (spontaneous) (EC 3.5.4.18), spontaneous (no gene).
- AMP + ITP ⇌ ADP + IDP in the cytosol. Adentylate kinase (ITP), encoded by WP_077138421.1.
- H2O + ITP → H+ + IDP + Phosphate in the cytosol. Nucleoside-triphosphatase (ITP) (EC 3.6.1.5), encoded by WP_054952509.1.
- H2O + ITP → H+ + IMP + Diphosphate in the cytosol. Nucleoside triphosphate pyrophosphorylase (itp) (EC 3.6.1.8), encoded by WP_054952191.1.
- Cytosine + H+ + H2O → Ammonium + Uracil in the cytosol. Cytosine deaminase (EC 3.5.4.1), encoded by WP_054952992.1.
- Deoxyuridine + Phosphate ⇌ 2-Deoxy-D-ribose 1-phosphate + Uracil in the cytosol. Deoxyuridine phosphorylase (EC 2.4.2.4), encoded by WP_054952277.1.
- Deoxyadenosine + Phosphate ⇌ 2-Deoxy-D-ribose 1-phosphate + Adenine in the cytosol. Purine-nucleoside phosphorylase (Deoxyadenosine) (EC 2.4.2.1), encoded by WP_054952277.1 or WP_054952406.1.
- Deoxyguanosine + Phosphate ⇌ 2-Deoxy-D-ribose 1-phosphate + Guanine in the cytosol. Purine-nucleoside phosphorylase (Deoxyguanosine) (EC 2.4.2.4), encoded by WP_054952277.1 or WP_054952406.1.
- Deoxyinosine + Phosphate ⇌ 2-Deoxy-D-ribose 1-phosphate + Hypoxanthine in the cytosol. Purine-nucleoside phosphorylase (Deoxyinosine) (EC 2.4.2.4), encoded by WP_054952277.1 or WP_054952406.1.
- Phosphate + Thymidine ⇌ 2-Deoxy-D-ribose 1-phosphate + Thymine in the cytosol. Thymidine phosphorylase (EC 2.4.2.4), encoded by WP_054952146.1.
- H2O + Hypoxanthine + Nicotinamide adenine dinucleotide → H+ + Nicotinamide adenine dinucleotide - reduced + Xanthine in the cytosol. Hypoxanthine dehydrogenase (EC 1.17.1.4), encoded by WP_077138223.1.
- Phosphate + Xanthosine ⇌ Alpha-D-Ribose 1-phosphate + Xanthine in the cytosol. Purine-nucleoside phosphorylase (Xanthosine) (EC 2.4.2.1), encoded by WP_054952277.1 or WP_054952406.1.
- Adenosine + Phosphate ⇌ Adenine + Alpha-D-Ribose 1-phosphate in the cytosol. Purine-nucleoside phosphorylase (Adenosine) (EC 2.4.2.1), encoded by WP_054952277.1 or WP_054952406.1.
- Adenine + 5-Phospho-alpha-D-ribose 1-diphosphate → AMP + Diphosphate in the cytosol. Adenine phosphoribosyltransferase (EC 2.4.2.8), encoded by WP_054953627.1.
- Guanosine + Phosphate ⇌ Guanine + Alpha-D-Ribose 1-phosphate in the cytosol. Purine-nucleoside phosphorylase (Guanosine) (EC 2.4.2.15), encoded by WP_054952277.1 or WP_054952406.1.
- Guanine + H+ + H2O → Ammonium + Xanthine in the cytosol. Guanine deaminase (EC 3.5.4.3), encoded by WP_054951855.1.
- H2O + Nicotinamide adenine dinucleotide + Xanthine → H+ + Nicotinamide adenine dinucleotide - reduced + Urate in the cytosol. Xanthine dehydrogenase (EC 1.17.1.4), encoded by WP_077138223.1.
- 5-Phospho-alpha-D-ribose 1-diphosphate + Xanthine → Diphosphate + Xanthosine 5'-phosphate in the cytosol. Xanthine phosphoribosyltransferase (EC 2.4.2.8), encoded by WP_054953157.1.
- H2O + Xanthosine 5'-phosphate → Phosphate + Xanthosine in the cytosol. 5'-nucleotidase (XMP) (EC 3.1.3.5), encoded by WP_054952098.1.
- Guanine + 5-Phospho-alpha-D-ribose 1-diphosphate → GMP + Diphosphate in the cytosol. Guanine phosphoribosyltransferase (EC 2.4.2.8), encoded by WP_054953157.1.
- ATP + GMP ⇌ ADP + GDP in the cytosol. Guanylate kinase (GMP:ATP) (EC 2.7.4.8), encoded by WP_054952061.1 or WP_054953667.1.
- GMP + H2O → Guanosine + Phosphate in the cytosol. 5'-nucleotidase (GMP) (EC 3.1.3.5), encoded by WP_054952098.1.
- Inosine + Phosphate ⇌ Hypoxanthine + Alpha-D-Ribose 1-phosphate in the cytosol. Purine-nucleoside phosphorylase (Inosine) (EC 2.4.2.15), encoded by WP_054952277.1 or WP_054952406.1.
- Hypoxanthine + 5-Phospho-alpha-D-ribose 1-diphosphate → IMP + Diphosphate in the cytosol. Hypoxanthine phosphoribosyltransferase (Hypoxanthine) (EC 2.4.2.8), encoded by WP_054952610.1 or WP_054953157.1.
- 5-Phospho-alpha-D-ribose 1-diphosphate + Uracil → Diphosphate + UMP in the cytosol. Uracil phosphoribosyltransferase (EC 2.4.2.9), encoded by WP_054952991.1 or WP_054953660.1.
- H2O + UMP → Phosphate + Uridine in the cytosol. 5'-nucleotidase (UMP) (EC 3.1.3.5), encoded by WP_054952098.1.
- ATP + Uridine → ADP + H+ + UMP in the cytosol. Uridine kinase  ATPUridine (EC 2.7.1.48), encoded by WP_054952074.1 or WP_054952595.1.
- ATP + UMP ⇌ ADP + UDP in the cytosol. UMP kinase (EC 2.7.4.4), encoded by WP_054953358.1 or WP_054953735.1.
- GTP + Uridine → GDP + H+ + UMP in the cytosol. Uridine kinase (GTP:Uridine) (EC 2.7.1.48), encoded by WP_054952074.1 or WP_054952595.1.
- ATP + CMP ⇌ ADP + CDP in the cytosol. Cytidylate kinase (CMP) (EC 2.7.4.25), encoded by WP_054953735.1.
- ATP + CDP ⇌ ADP + CTP in the cytosol. Nucleoside-diphosphate kinase (ATP:CDP) (EC 2.7.4.6), encoded by WP_054952068.1.
- CTP + H2O → CDP + H+ + Phosphate in the cytosol. Nucleoside-triphosphatase (CTP) (EC 3.6.1.5), encoded by WP_054952509.1.
- CDP + Reduced thioredoxin → DCDP + H2O + Oxidized thioredoxin in the cytosol. Ribonucleoside-diphosphate reductase (CDP) (EC 1.17.4.1), encoded by WP_077138384.1 or (WP_054952863.1 and WP_054952869.1).
- ATP + DCMP ⇌ ADP + DCDP in the cytosol. Cytidylate kinase (dCMP) (EC 2.7.4.25), encoded by WP_054953735.1.
- ATP + DCDP ⇌ ADP + DCTP in the cytosol. Nucleoside-diphosphate kinase (ATP:dCDP) (EC 2.7.4.6), encoded by WP_054952068.1.
- DCTP + H+ + H2O → DUTP + Ammonium in the cytosol. DCTP deaminase (EC 3.5.4.13), encoded by WP_082418245.1.
- ATP + DUDP ⇌ ADP + DUTP in the cytosol. Nucleoside-diphosphate kinase (ATP:dUDP) (EC 2.7.4.6), encoded by WP_054952068.1.
- CTP + Reduced thioredoxin → DCTP + H2O + Oxidized thioredoxin in the cytosol. Ribonucleoside triphosphate reductase  CTP (EC 1.17.4.2), encoded by WP_054953856.1.
- ATP + DAMP ⇌ ADP + DADP in the cytosol. Deoxyadenylate kinase (EC 2.7.4.3), encoded by WP_054953832.1 or WP_077138421.1.
- ATP + DADP ⇌ ADP + DATP in the cytosol. Nucleoside-diphosphate kinase (ATP:dADP) (EC 2.7.4.6), encoded by WP_054952068.1.
- ATP + DGMP ⇌ ADP + DGDP in the cytosol. Deoxyguanylate kinase (dGMP:ATP) (EC 2.7.4.8), encoded by WP_054952061.1 or WP_054953667.1.
- ATP + DGDP ⇌ ADP + DGTP in the cytosol. Nucleoside-diphosphate kinase (ATP:dGDP) (EC 2.7.4.6), encoded by WP_054952068.1.
- DGTP + H2O → Deoxyguanosine + Inorganic triphosphate in the cytosol. Nucleoside triphosphate tripolyhydrolase (EC 3.1.5.1), encoded by WP_054953445.1.
- 2 GTP → 2 Diphosphate + Cyclic diguanosine monophosphate in the cytosol. Diguanylate cyclase, encoded by WP_054951937.1 or WP_054952895.1 or WP_054953249.1.
- GTP + 2 H2O → GMP + 2 H+ + 2 Phosphate in the cytosol. GTP diphosphohydrolase (EC 3.6.1.5), encoded by WP_082418382.1.
- GTP + H+ + H2O → Ammonium + XTP in the cytosol. GTP amine hydrolysis (spontaneous), spontaneous (no gene).
- H2O + XTP → H+ + Diphosphate + Xanthosine 5'-phosphate in the cytosol. Nucleoside triphosphate pyrophosphorylase (xtp) (EC 3.6.1.66), encoded by WP_054952191.1.
- H2O + 5-Phosphoguanylyl(3->5)guanosine → 2 GMP + H+ in the cytosol. Linear diguanylate phosphodiesterase, no gene assigned.
- ATP + GDP ⇌ ADP + GTP in the cytosol. Nucleoside-diphosphate kinase (ATP:GDP) (EC 2.7.4.6), encoded by WP_054952068.1.
- ATP + UDP ⇌ ADP + UTP in the cytosol. Nucleoside-diphosphate kinase (ATP:UDP) (EC 2.7.4.6), encoded by WP_054952068.1.
- Reduced thioredoxin + UTP → DUTP + H2O + Oxidized thioredoxin in the cytosol. Ribonucleoside triphosphate reductase  UTP (EC 1.17.4.2), encoded by WP_054953856.1.
- ATP + H+ + Nicotinate D-ribonucleotide ⇌ Deamino-NAD+ + Diphosphate in the cytosol. Nicotinate-nucleotide adenylyltransferase (EC 2.7.7.18), encoded by WP_077138252.1.
- H2O + UMP → Phosphate + Uridine in the periplasm. 5'-nucleotidase (UMP) (EC 3.1.3.5), encoded by WP_054952665.1.
- DCMP + H2O → Deoxycytidine + Phosphate in the cytosol. 5'-nucleotidase (dCMP) (EC 3.1.3.89), encoded by WP_054952098.1.
- CMP + H2O → Cytidine + Phosphate in the cytosol. 5'-nucleotidase (CMP) (EC 3.1.3.91), encoded by WP_054952098.1.
- Cytidine + H+ + H2O → Ammonium + Uridine in the cytosol. Cytidine deaminase (EC 3.5.4.5), encoded by WP_054952145.1.
- ATP + Cytidine → ADP + CMP + H+ in the cytosol. ATP:cytidine 5'-phosphotransferase (EC 2.7.1.48), encoded by WP_054952074.1.
- Cytidine + GTP → CMP + GDP + H+ in the cytosol. Cytidine kinase (GTP) (EC 2.7.1.48), encoded by WP_054952074.1 or WP_054952595.1.
- DAMP + H2O → Deoxyadenosine + Phosphate in the cytosol. 5'-nucleotidase (dAMP) (EC 3.1.3.89), encoded by WP_054952098.1.
- Deoxyadenosine + H+ + H2O → Deoxyinosine + Ammonium in the cytosol. Deoxyadenosine deaminase (EC 3.5.4.4), encoded by WP_054953244.1.
- AMP + H2O → Adenosine + Phosphate in the cytosol. 5'-nucleotidase (AMP) (EC 3.1.3.5), encoded by WP_054952098.1.
- Adenosine + H+ + H2O → Inosine + Ammonium in the cytosol. Adenosine deaminase (EC 3.5.4.4), encoded by WP_054953244.1.
- Adenosine + ATP → ADP + AMP + H+ in the cytosol. Adenosine kinase (EC 2.7.1.74), encoded by WP_077138421.1.
- DGMP + H2O → Deoxyguanosine + Phosphate in the cytosol. 5'-nucleotidase (dGMP) (EC 3.1.3.89), encoded by WP_054952098.1.
- GTP + H2O → GDP + H+ + Phosphate in the cytosol. Nucleoside-triphosphatase (GTP) (EC 3.6.5.6), encoded by WP_054952509.1.
- GTP + H2O → Guanosine + Inorganic triphosphate in the cytosol. Nucleoside triphosphate tripolyhydrolase, encoded by WP_054953445.1.
- ADP + Reduced thioredoxin → DADP + H2O + Oxidized thioredoxin in the cytosol. Ribonucleoside-diphosphate reductase (ADP) (EC 1.17.4.1), encoded by WP_077138384.1.
- GDP + Reduced thioredoxin → DGDP + H2O + Oxidized thioredoxin in the cytosol. Ribonucleoside-diphosphate reductase (GDP) (EC 1.17.4.1), encoded by WP_077138384.1 or (WP_054952863.1 and WP_054952869.1).
- Reduced thioredoxin + UDP → DUDP + H2O + Oxidized thioredoxin in the cytosol. Ribonucleoside-diphosphate reductase (UDP) (EC 1.17.4.1), encoded by WP_077138384.1.
- ATP + DUMP ⇌ ADP + DUDP in the cytosol. Uridylate kinase (dUMP) (EC 2.7.4.9), encoded by WP_054953018.1 or WP_054953735.1.
- ATP + Reduced thioredoxin → DATP + H2O + Oxidized thioredoxin in the cytosol. Ribonucleoside triphosphate reductase  ATP (EC 1.17.4.2), encoded by WP_054953856.1.
- GTP + Reduced thioredoxin → DGTP + H2O + Oxidized thioredoxin in the cytosol. Ribonucleoside triphosphate reductase  GTP (EC 1.17.4.2), encoded by WP_054953856.1.
- ATP + DTMP ⇌ ADP + DTDP in the cytosol. DTMP kinase (EC 2.7.4.9), encoded by WP_054953018.1.
- ATP + DTDP ⇌ ADP + DTTP in the cytosol. Nucleoside-diphosphate kinase (ATP:dTDP) (EC 2.7.4.6), encoded by WP_054952068.1.
- ATP + Deoxyuridine → ADP + DUMP + H+ in the cytosol. Deoxyuridine kinase (ATP:Deoxyuridine) (EC 2.7.1.21), encoded by WP_054953538.1 or WP_054953712.1.
- DUMP + H2O → Deoxyuridine + Phosphate in the cytosol. 5'-nucleotidase (dUMP) (EC 3.1.3.89), encoded by WP_054952098.1.
- DUMP + 5,10-Methylenetetrahydrofolate → 7,8-Dihydrofolate + DTMP in the cytosol. Thymidylate synthase (EC 2.1.1.45), encoded by WP_054952433.1 or WP_054953243.1.
- DTMP + H2O → Phosphate + Thymidine in the cytosol. 5'-nucleotidase (dTMP) (EC 3.1.3.89), encoded by WP_054952098.1.
- ATP + Thymidine → ADP + DTMP + H+ in the cytosol. Thymidine kinase (ATP:thymidine) (EC 2.7.1.21), encoded by WP_054953538.1 or WP_054953712.1.

Subsystem: Nucleotide Salvage Pathway